Cardiolipin Biosynthesis CL(i-14:0/i-12:0/i-18:0/i-19:0) (SMP0061875, PW062827)

Organism: Homo sapiens
Category: Disease

Description
Cardiolipin (CL) is an important component of the inner mitochondrial membrane where it constitutes about 20% of the total lipid composition. It is essential for the optimal function of numerous enzymes that are involved in mitochondrial energy metabolism. (Wikipedia) Cardiolipin biosynthesis occurs mainly in the mitochondria, but there also exists an alternative synthesis route for CDP-diacylglycerol that takes place in the endoplasmic reticulum. This second route may supplement this pathway. All membrane-localized enzymes are coloured dark green in the image. First, dihydroxyacetone phosphate (or glycerone phosphate) from glycolysis is used by the cytosolic enzyme glycerol-3-phosphate dehydrogenase [NAD(+)] to synthesize sn-glycerol 3-phosphate. Second, the mitochondrial outer membrane enzyme glycerol-3-phosphate acyltransferase esterifies an acyl-group to the sn-1 position of sn-glycerol 3-phosphate to form 1-acyl-sn-glycerol 3-phosphate (lysophosphatidic acid or LPA). Third, the enzyme 1-acyl-sn-glycerol-3-phosphate acyltransferase converts LPA into phosphatidic acid (PA or 1,2-diacyl-sn-glycerol 3-phosphate) by esterifying an acyl-group to the sn-2 position of the glycerol backbone. PA is then transferred to the inner mitochondrial membrane to continue cardiolipin synthesis. Fourth, magnesium-dependent phosphatidate cytidylyltransferase catalyzes the conversion of PA into CDP-diacylglycerol. Fifth, CDP-diacylglycerol--glycerol-3-phosphate 3-phosphatidyltransferase synthesizes phosphatidylglycerophosphate (PGP). Sixth, phosphatidylglycerophosphatase and protein-tyrosine phosphatase dephosphorylates PGP to form phosphatidylglycerol (PG). Last, cardiolipin synthase catalyzes the synthesis of cardiolipin by transferring a phosphatidyl group from a second CDP-diacylglycerol to PG. It requires a divalent metal cation cofactor. Newly synthesized cardiolipins undergo remodeling, a process carried out by the enzyme tafazzin. A mutated tafazzin gene disrupts this post-synthetic remodeling and causes Barth syndrome (BTHS), an X-linked human disease (PMID: 16973164). BTHS patients seem to lack acyl specificity and consequently, many potential cardiolipin species can exist (PMID: 16226238).

Reactions
1. NADH + Dihydroxyacetone phosphate + Hydrogen Ion => NAD + Glycerol 3-phosphate; catalyst: Glycerol-3-phosphate dehydrogenase [NAD(+)], cytoplasmic (GPD1)
2. Isotetradecanoyl-CoA + Glycerol 3-phosphate => Coenzyme A + LPA(i-14:0/0:0); catalyst: Glycerol-3-phosphate acyltransferase 1, mitochondrial (GPAM)
3. LPA(i-14:0/0:0) + Isododecanoyl-CoA => Coenzyme A + PA(i-14:0/i-12:0); catalyst: 1-acyl-sn-glycerol-3-phosphate acyltransferase epsilon (AGPAT5)
4. PA(i-14:0/i-12:0) + Cytidine triphosphate => CDP-DG(i-14:0/i-12:0) + Pyrophosphate; catalyst: Phosphatidate cytidylyltransferase 2 (CDS2); EC 2.7.7.41
5. CDP-DG(i-14:0/i-12:0) + Glycerol 3-phosphate => Cytidine monophosphate + PGP(i-14:0/i-12:0); catalyst: CDP-diacylglycerol--glycerol-3-phosphate 3-phosphatidyltransferase, mitochondrial (PGS1); EC 2.7.8.5
6. Water + PGP(i-14:0/i-12:0) => PG(i-14:0/i-12:0) + Phosphate; catalyst: Phosphatidylglycerophosphatase and protein-tyrosine phosphatase 1 (PTPMT1)
7. PG(i-14:0/i-12:0) + CDP-DG(i-18:0/i-19:0) => Cytidine monophosphate + CL(i-14:0/i-12:0/i-18:0/i-19:0); catalyst: Cardiolipin synthase (CRLS1)

Linked pathways
Glycolysis via Dihydroxyacetone phosphate

Proteins
Phosphatidate cytidylyltransferase 2 (CDS2, O95674); Cardiolipin synthase (CRLS1, Q9UJA2); CDP-diacylglycerol--glycerol-3-phosphate 3-phosphatidyltransferase, mitochondrial (PGS1, Q32NB8); Glycerol-3-phosphate acyltransferase 1, mitochondrial (GPAM, Q9HCL2); Glycerol-3-phosphate dehydrogenase [NAD(+)], cytoplasmic (GPD1, P21695); Phosphatidylglycerophosphatase and protein-tyrosine phosphatase 1 (PTPMT1, Q8WUK0); 1-acyl-sn-glycerol-3-phosphate acyltransferase epsilon (AGPAT5, Q9NUQ2)

Metabolites
CDP-DG(i-14:0/i-12:0); CDP-DG(i-18:0/i-19:0); CL(i-14:0/i-12:0/i-18:0/i-19:0); Coenzyme A; Cytidine monophosphate; Cytidine triphosphate; Dihydroxyacetone phosphate; Glycerol 3-phosphate; Hydrogen Ion; Isododecanoyl-CoA; Isotetradecanoyl-CoA; LPA(i-14:0/0:0); NAD; NADH; PA(i-14:0/i-12:0); PG(i-14:0/i-12:0); PGP(i-14:0/i-12:0); Phosphate; Pyrophosphate; Water

References
PMID 16678169, PMID 21173190, PMID 22409430, PMID 18238778, PMID 16460752, PMID 24549054, PMID 7772607, PMID 14702039, PMID 17974005